Pathway: Biosynthesis of secondary metabolites - Marinobacter sp. MMG032 (part 2 of 2)
KEGG pathway mamm01110
Organism: Marinobacter sp. MMG032 (Prokaryotes > Bacteria > other Gammaproteobacteria > Marinobacter)
Projected from a reference pathway through KEGG orthologs, so not all of it need apply to this organism.
Only part of this genome's gene assignments is listed here.

Further reactions:
- trans,trans-Farnesyl diphosphate <=> di-trans,poly-cis-Undecaprenyl diphosphate. trans,trans-Farnesyl diphosphate + 8 Isopentenyl diphosphate <=> di-trans,poly-cis-Undecaprenyl diphosphate + 8 Diphosphate (R06447, EC 2.5.1.31). Catalysed by undecaprenyl diphosphate synthase: uppS (ABNF92_03970).
- trans,trans-Farnesyl diphosphate <=> all-trans-Octaprenyl diphosphate. trans,trans-Farnesyl diphosphate + 5 Isopentenyl diphosphate <=> all-trans-Octaprenyl diphosphate + 5 Diphosphate (R09248, EC 2.5.1.90). Catalysed by octaprenyl-diphosphate synthase: ispB (ABNF92_06770).
- Acyl-carrier protein + Malonyl-CoA <=> Malonyl-[acyl-carrier protein]. Malonyl-CoA + Acyl-carrier protein <=> CoA + Malonyl-[acyl-carrier protein] (R01626, EC 2.3.1.39). Catalysed by [acyl-carrier-protein] S-malonyltransferase: fabD (ABNF92_18220).
- Acetyl-CoA <=> Malonyl-CoA. ATP + Acetyl-CoA + HCO3- <=> ADP + Orthophosphate + Malonyl-CoA (R00742, EC 6.4.1.2). Catalysed by acetyl-CoA carboxylase, biotin carboxylase subunit: accC (ABNF92_13050); acetyl-CoA carboxylase carboxyl transferase subunit beta: accD (ABNF92_00390); acetyl-CoA carboxylase biotin carboxyl carrier protein: accB (ABNF92_13055).
- Acetaldehyde <=> Acetate. Acetaldehyde + NAD+ + H2O <=> Acetate + NADH + H+ (R00710, EC 1.2.1.3). Catalysed by aldehyde dehydrogenase (NAD+): ABNF92_09705.
- Acetate <=> Acetyl-CoA. ATP + Acetate + CoA <=> AMP + Diphosphate + Acetyl-CoA (R00235, EC 6.2.1.1). Catalysed by acetyl-CoA synthetase: ABNF92_05025, acs (ABNF92_05525).
- Malonyl-CoA <=> Dodecanoyl-[acyl-carrier protein]. Malonyl-CoA + Acetyl-CoA <=> Dodecanoyl-[acyl-carrier protein] (R11671). Catalysed by [acyl-carrier-protein] S-malonyltransferase: fabD.
- 4-Hydroxybenzoyl-CoA <=> 4-Hydroxybenzoate. 4-Hydroxybenzoyl-CoA + H2O <=> 4-Hydroxybenzoate + CoA (R01301, EC 3.1.2.23). Catalysed by 4-hydroxybenzoyl-CoA thioesterase: ABNF92_19095.
- L-Aspartate <=> Oxaloacetate. L-Aspartate + 2-Oxoglutarate <=> Oxaloacetate + L-Glutamate (R00355, EC 2.6.1.1). Catalysed by aspartate aminotransferase: ABNF92_02520.
- Pyruvate <=> Phosphoenolpyruvate. ATP + Pyruvate + H2O <=> AMP + Phosphoenolpyruvate + Orthophosphate (R00199, EC 2.7.9.2). Catalysed by pyruvate, water dikinase: ppsA (ABNF92_18145).
- Pyruvate <=> Phosphoenolpyruvate. ATP + Pyruvate <=> ADP + Phosphoenolpyruvate (R00200, EC 2.7.1.40). Catalysed by pyruvate kinase: pyk (ABNF92_18440).
- Pyruvate <=> Acetyl-CoA. Pyruvate + CoA + NAD+ <=> Acetyl-CoA + CO2 + NADH + H+ (R00209, EC 1.2.1.104). Catalysed by pyruvate dehydrogenase E1 component: aceE (ABNF92_13805); pyruvate dehydrogenase E2 component (dihydrolipoyllysine-residue acetyltransferase): aceF (ABNF92_13810).
- Pyruvate <=> Acetyl-CoA. 2 Reduced ferredoxin + Acetyl-CoA + CO2 + 2 H+ <=> 2 Oxidized ferredoxin + Pyruvate + CoA (R01196, EC 1.2.7.1). Catalysed by pyruvate-ferredoxin/flavodoxin oxidoreductase: nifJ (ABNF92_12170).
- Sinapyl alcohol <=> Syringyl lignin (R03919, EC 1.11.1.21). Catalysed by catalase-peroxidase: katG (ABNF92_02395).
- L-Tyrosine <=> 3-(4-Hydroxyphenyl)pyruvate. L-Tyrosine + 2-Oxoglutarate <=> 3-(4-Hydroxyphenyl)pyruvate + L-Glutamate (R00734, EC 2.6.1.1, 2.6.1.9). Catalysed by aspartate aminotransferase: ABNF92_02520; histidinol-phosphate aminotransferase: hisC.
- Coniferyl alcohol <=> Guaiacyl lignin (R02596, EC 1.11.1.21). Catalysed by catalase-peroxidase: katG.
- 4-Coumaryl alcohol <=> p-Hydroxyphenyl lignin (R04007, EC 1.11.1.21). Catalysed by catalase-peroxidase: katG.
- Dimethylallyl diphosphate <=> tRNA containing 6-isopentenyladenosine. Dimethylallyl diphosphate + tRNA adenine <=> Diphosphate + tRNA containing 6-isopentenyladenosine (R01122, EC 2.5.1.75). Catalysed by tRNA dimethylallyltransferase: miaA (ABNF92_16695).
- Dimethylallyl diphosphate <=> 1-Hydroxy-2-methyl-2-butenyl 4-diphosphate. Dimethylallyl diphosphate + 2 Oxidized ferredoxin + H2O <=> 1-Hydroxy-2-methyl-2-butenyl 4-diphosphate + 2 Reduced ferredoxin + 2 H+ (R08210, EC 1.17.7.4). Catalysed by 4-hydroxy-3-methylbut-2-en-1-yl diphosphate reductase: ispH.
- Menaquinone <=> Menaquinol. Menaquinone + H+ + NADH <=> Menaquinol + NAD+ (R02964, EC 1.6.5.2). Catalysed by NAD(P)H dehydrogenase (quinone): wrbA (ABNF92_03090), wrbA (ABNF92_08980), wrbA (ABNF92_14215).
- Phylloquinol <=> Phylloquinone. Phylloquinone + NADH + H+ <=> Phylloquinol + NAD+ (R03816, EC 1.6.5.2). Catalysed by NAD(P)H dehydrogenase (quinone): wrbA.
- 2-Oxoglutarate <=> Succinyl-CoA. 2-Oxoglutarate + CoA + NAD+ <=> Succinyl-CoA + CO2 + NADH + H+ (R08549, EC 1.2.1.105). Catalysed by 2-oxoglutarate dehydrogenase E2 component (dihydrolipoamide succinyltransferase): odhB (ABNF92_01780).
- L-Glutamate <=> 2-Oxoglutarate. 2 L-Glutamate + NADP+ <=> L-Glutamine + 2-Oxoglutarate + NADPH + H+ (R00114, EC 1.4.1.13). Catalysed by glutamate synthase (NADPH) large chain: gltB (ABNF92_06865).
- L-Glutamate <=> L-Glutamyl 5-phosphate. ATP + L-Glutamate <=> ADP + L-Glutamyl 5-phosphate (R00239, EC 2.7.2.11). Catalysed by glutamate 5-kinase: proB (ABNF92_06750).
- L-Glutamate <=> N-Acetyl-L-glutamate. Acetyl-CoA + L-Glutamate <=> CoA + N-Acetyl-L-glutamate (R00259, EC 2.3.1.1). Catalysed by amino-acid N-acetyltransferase: argA (ABNF92_12565).
- N-Acetyl-L-glutamate <=> N-Acetyl-L-glutamate 5-phosphate. ATP + N-Acetyl-L-glutamate <=> ADP + N-Acetyl-L-glutamate 5-phosphate (R02649, EC 2.7.2.8). Catalysed by acetylglutamate kinase: argB (ABNF92_12550).
- L-Glutamate + L-Aspartate 4-semialdehyde <=> 2-Oxoglutarate + L-2,4-Diaminobutanoate (R06977, EC 2.6.1.76). Catalysed by diaminobutyrate-2-oxoglutarate transaminase: ectB (ABNF92_10135).
- Uroporphyrinogen I <=> Coproporphyrinogen I. Uroporphyrinogen I <=> Coproporphyrinogen I + 4 CO2 (R04972, EC 4.1.1.37). Catalysed by uroporphyrinogen decarboxylase: hemE.
- Heme <=> Heme O. Heme + H2O + trans,trans-Farnesyl diphosphate <=> Heme O + Diphosphate (R07411, EC 2.5.1.141). Catalysed by heme o synthase: cyoE (ABNF92_10495).
- 3-Phospho-D-glycerate <=> 3-Phosphonooxypyruvate. 3-Phospho-D-glycerate + NAD+ <=> 3-Phosphonooxypyruvate + NADH + H+ (R01513, EC 1.1.1.95). Catalysed by D-3-phosphoglycerate dehydrogenase / 2-oxoglutarate reductase: serA (ABNF92_16455).
- L-Serine <=> Pyruvate. L-Serine <=> Pyruvate + Ammonia (R00220, EC 4.3.1.19). Catalysed by threonine dehydratase: ilvA (ABNF92_13095).
- L-Serine <=> O-Phospho-L-serine. O-Phospho-L-serine + H2O <=> L-Serine + Orthophosphate (R00582, EC 3.1.3.3). Catalysed by phosphoserine phosphatase: serB (ABNF92_16615).
- O-Phospho-L-serine <=> 3-Phosphonooxypyruvate. O-Phospho-L-serine + 2-Oxoglutarate <=> 3-Phosphonooxypyruvate + L-Glutamate (R04173, EC 2.6.1.52). Catalysed by phosphoserine aminotransferase: serC (ABNF92_02575).
- L-Homocysteine <=> L-Methionine. 5-Methyltetrahydrofolate + L-Homocysteine <=> Tetrahydrofolate + L-Methionine (R00946, EC 2.1.1.13). Catalysed by 5-methyltetrahydrofolate--homocysteine methyltransferase: metH (ABNF92_00550).
- 2-(2'-Methylthio)ethylmalic acid <=> 3-(2'-Methylthio)ethylmalic acid (R08620, EC 4.2.1.170). Catalysed by 3-isopropylmalate/(R)-2-methylmalate dehydratase large subunit: leuC.
- 2-Phospho-D-glycerate <=> Phosphoenolpyruvate. 2-Phospho-D-glycerate <=> Phosphoenolpyruvate + H2O (R00658, EC 4.2.1.11). Catalysed by enolase 1/2/3: eno (ABNF92_03050).
- 2-Phospho-D-glycerate <=> 3-Phospho-D-glycerate (R01518, EC 5.4.2.12). Catalysed by 2,3-bisphosphoglycerate-independent phosphoglycerate mutase: gpmM (ABNF92_14015).
- Ammonia <=> L-Glutamine. L-Glutamine + H2O <=> L-Glutamate + Ammonia (R00256, EC 6.3.5.5). Catalysed by carbamoyl-phosphate synthase large subunit: carB; carbamoyl-phosphate synthase small subunit: carA.
- Acarbose <=> Acarbose 7IV-phosphate. ATP + Acarbose <=> ADP + Acarbose 7IV-phosphate (R11184, EC 2.7.1.187). Catalysed by acarbose 7IV-phosphotransferase: ABNF92_11185.
- L-Proline <=> (S)-1-Pyrroline-5-carboxylate. L-Proline + NAD+ <=> (S)-1-Pyrroline-5-carboxylate + NADH + H+ (R01248, EC 1.5.1.2). Catalysed by pyrroline-5-carboxylate reductase: proC (ABNF92_08260).
- L-Proline <=> (S)-1-Pyrroline-5-carboxylate. L-Proline + NADP+ <=> (S)-1-Pyrroline-5-carboxylate + NADPH + H+ (R01251, EC 1.5.1.2). Catalysed by pyrroline-5-carboxylate reductase: proC.
- L-Proline <=> (S)-1-Pyrroline-5-carboxylate. L-Proline + Quinone <=> (S)-1-Pyrroline-5-carboxylate + Hydroquinone (R01253, EC 1.5.5.2). Catalysed by RHH-type transcriptional regulator, proline utilization regulon repressor / proline dehydrogenase / delta 1-pyrroline-5-carboxylate dehydrogenase: putA (ABNF92_15855).
- ATP + Glycerol <=> ADP + sn-Glycerol 3-phosphate (R00847, EC 2.7.1.30). Catalysed by glycerol kinase: glpK (ABNF92_05835).
- Links D-Glyceraldehyde and D-Glycerate. D-Glyceraldehyde + NAD+ + H2O <=> D-Glycerate + NADH + H+ (R01752, EC 1.2.1.3). Catalysed by aldehyde dehydrogenase (NAD+): ABNF92_09705.
- CDP-diacylglycerol <=> Phosphatidylserine. CDP-diacylglycerol + L-Serine <=> CMP + Phosphatidylserine (R01800, EC 2.7.8.8). Catalysed by CDP-diacylglycerol---serine O-phosphatidyltransferase: pssA (ABNF92_06625).
- Phosphatidylserine <=> Phosphatidylethanolamine. Phosphatidylserine <=> Phosphatidylethanolamine + CO2 (R02055, EC 4.1.1.65). Catalysed by phosphatidylserine decarboxylase: asd (ABNF92_16645).
- Phosphatidate <=> CDP-diacylglycerol. CTP + Phosphatidate <=> Diphosphate + CDP-diacylglycerol (R01799, EC 2.7.7.41). Catalysed by phosphatidate cytidylyltransferase: ABNF92_03965.
- Phosphatidylcholine <=> (9Z,12Z,15Z)-Octadecatrienoic acid. Phosphatidylcholine + H2O <=> 1-Acyl-sn-glycero-3-phosphocholine + (9Z,12Z,15Z)-Octadecatrienoic acid (R07859, EC 3.1.1.4). Catalysed by phospholipase A1/A2: ABNF92_08625.
- Phosphatidylcholine <=> (9Z,12Z,15Z)-Octadecatrienoic acid. Phosphatidylcholine + H2O <=> 2-Acyl-sn-glycero-3-phosphocholine + (9Z,12Z,15Z)-Octadecatrienoic acid (R07860, EC 3.1.1.32). Catalysed by phospholipase A1/A2: ABNF92_08625.
- ADP <=> ATP. ATP + NDP <=> ADP + Nucleoside triphosphate (R00331, EC 2.7.4.6). Catalysed by nucleoside-diphosphate kinase: ndk (ABNF92_01950).
- N-Acetyl-L-glutamate 5-semialdehyde <=> N-Acetyl-L-glutamate 5-phosphate. N-Acetyl-L-glutamate 5-semialdehyde + Orthophosphate + NADP+ <=> N-Acetyl-L-glutamate 5-phosphate + NADPH + H+ (R03443, EC 1.2.1.38). Catalysed by N-acetyl-gamma-glutamyl-phosphate reductase: argC (ABNF92_07565).
- S-Adenosylmethioninamine + Putrescine <=> Spermidine. S-Adenosylmethioninamine + Putrescine <=> 5'-Methylthioadenosine + Spermidine (R01920, EC 2.5.1.16). Catalysed by spermidine synthase: speE (ABNF92_08330).
- sn-Glycerol 3-phosphate <=> 1-Acyl-sn-glycerol 3-phosphate. sn-Glycerol 3-phosphate + Acyl-CoA <=> 1-Acyl-sn-glycerol 3-phosphate + CoA (R00851, EC 2.3.1.15). Catalysed by glycerol-3-phosphate O-acyltransferase: plsB (ABNF92_05570).
- sn-Glycerol 3-phosphate <=> 1-Acyl-sn-glycerol 3-phosphate. Acyl phosphate + sn-Glycerol 3-phosphate <=> 1-Acyl-sn-glycerol 3-phosphate + Orthophosphate (R12241, EC 2.3.1.275). Catalysed by acyl phosphate:glycerol-3-phosphate acyltransferase: plsY (ABNF92_07720).
- D-Ribulose 5-phosphate <=> D-Xylulose 5-phosphate (R01529, EC 5.1.3.1). Catalysed by ribulose-phosphate 3-epimerase: rpe (ABNF92_12705).
- 2-Polyprenyl-6-methoxyphenol <=> 2-Polyprenyl-6-methoxy-1,4-benzoquinone. 2-Polyprenyl-6-methoxyphenol + Oxygen <=> 2-Polyprenyl-6-methoxy-1,4-benzoquinone + H2O (R08773, EC 1.14.13.-). Catalysed by 2-octaprenyl-6-methoxyphenol hydroxylase: ubiH.
- 2-Polyprenyl-6-methoxy-1,4-benzoquinone <=> 2-Polyprenyl-3-methyl-6-methoxy-1,4-benzoquinone. 2-Polyprenyl-6-methoxy-1,4-benzoquinone + S-Adenosyl-L-methionine <=> 2-Polyprenyl-3-methyl-6-methoxy-1,4-benzoquinone + S-Adenosyl-L-homocysteine (R08774). Catalysed by demethylmenaquinone methyltransferase / 2-methoxy-6-polyprenyl-1,4-benzoquinol methylase: ubiE.
- D-Fructose 1,6-bisphosphate <=> Glycerone phosphate + D-Glyceraldehyde 3-phosphate (R01068, EC 4.1.2.13). Catalysed by fructose-bisphosphate aldolase, class II: fba (ABNF92_14715).
- D-Glyceraldehyde 3-phosphate <=> Glycerone phosphate (R01015, EC 5.3.1.1). Catalysed by triosephosphate isomerase (TIM): tpiA (ABNF92_13680).
- D-Glyceraldehyde 3-phosphate + D-Fructose 6-phosphate <=> D-Erythrose 4-phosphate + D-Xylulose 5-phosphate. D-Fructose 6-phosphate + D-Glyceraldehyde 3-phosphate <=> D-Erythrose 4-phosphate + D-Xylulose 5-phosphate (R01067, EC 2.2.1.1). Catalysed by transketolase: tkt (ABNF92_14700).
- D-Glyceraldehyde 3-phosphate + Sedoheptulose 7-phosphate <=> D-Xylulose 5-phosphate + D-Ribose 5-phosphate. Sedoheptulose 7-phosphate + D-Glyceraldehyde 3-phosphate <=> D-Ribose 5-phosphate + D-Xylulose 5-phosphate (R01641, EC 2.2.1.1). Catalysed by transketolase: tkt.
- D-Ribose 5-phosphate <=> D-Ribulose 5-phosphate (R01056, EC 5.3.1.6). Catalysed by ribose 5-phosphate isomerase A: rpiA (ABNF92_13090).
- D-Glyceraldehyde 3-phosphate + Sedoheptulose 7-phosphate <=> D-Erythrose 4-phosphate + D-Fructose 6-phosphate. Sedoheptulose 7-phosphate + D-Glyceraldehyde 3-phosphate <=> D-Erythrose 4-phosphate + D-Fructose 6-phosphate (R08575, EC 2.2.1.2). Catalysed by transaldolase: tal (ABNF92_18070).
- 2-Oxoadipate <=> Glutaryl-CoA. 2-Oxoadipate + CoA + NAD+ <=> Glutaryl-CoA + CO2 + NADH + H+ (R01933, EC 1.2.1.-). Catalysed by 2-oxoglutarate dehydrogenase E2 component (dihydrolipoamide succinyltransferase): odhB.
- Indole <=> L-Tryptophan. L-Serine + Indole <=> L-Tryptophan + H2O (R00674, EC 4.2.1.20). Catalysed by tryptophan synthase alpha chain: trpA.
- S-Adenosyl-L-methionine <=> S-Adenosylmethioninamine. S-Adenosyl-L-methionine + H+ <=> S-Adenosylmethioninamine + CO2 (R00178, EC 4.1.1.50). Catalysed by S-adenosylmethionine decarboxylase: speD (ABNF92_12590).
- L-Arginine <=> Agmatine. L-Arginine <=> Agmatine + CO2 (R00566, EC 4.1.1.19). Catalysed by arginine decarboxylase: speA (ABNF92_08335).
- alpha-D-Glucose 6-phosphate <=> beta-D-Glucose 6-phosphate (R02739, EC 5.3.1.9). Catalysed by glucose-6-phosphate isomerase: pgi (ABNF92_07705).
- beta-D-Glucose 6-phosphate <=> D-Glucono-1,5-lactone 6-phosphate. beta-D-Glucose 6-phosphate + NADP+ <=> D-Glucono-1,5-lactone 6-phosphate + NADPH + H+ (R02736, EC 1.1.1.363, 1.1.1.49). Catalysed by glucose-6-phosphate 1-dehydrogenase: zwf (ABNF92_18425).
- D-Glucono-1,5-lactone 6-phosphate <=> 6-Phospho-D-gluconate. D-Glucono-1,5-lactone 6-phosphate + H2O <=> 6-Phospho-D-gluconate (R02035, EC 3.1.1.31). Catalysed by 6-phosphogluconolactonase: pgl (ABNF92_18430).
- beta-D-Glucose 6-phosphate <=> D-Glucono-1,5-lactone 6-phosphate. beta-D-Glucose 6-phosphate + NAD+ <=> D-Glucono-1,5-lactone 6-phosphate + NADH + H+ (R10907, EC 1.1.1.363). Catalysed by glucose-6-phosphate 1-dehydrogenase: zwf.
- alpha-D-Glucose 6-phosphate <=> beta-D-Fructose 6-phosphate (R02740, EC 5.3.1.9). Catalysed by glucose-6-phosphate isomerase: pgi.
- alpha-D-Glucose 6-phosphate <=> D-Fructose 6-phosphate (R13199, EC 5.3.1.9). Catalysed by glucose-6-phosphate isomerase: pgi.
- D-Glucose 6-phosphate <=> D-Fructose 6-phosphate (R00771, EC 5.3.1.9). Catalysed by glucose-6-phosphate isomerase: pgi.
- Starch <=> D-Glucose 1-phosphate. Starch + Orthophosphate <=> Amylose + D-Glucose 1-phosphate (R02111, EC 2.4.1.1). Catalysed by glycogen phosphorylase: glgP (ABNF92_00915), glgP (ABNF92_00950); 4-alpha-glucanotransferase: malQ (ABNF92_00940); pullulanase: pulA (ABNF92_18410).
- L-Homoserine <=> O-Succinyl-L-homoserine. Succinyl-CoA + L-Homoserine <=> CoA + O-Succinyl-L-homoserine (R01777, EC 2.3.1.46). Catalysed by homoserine O-acetyltransferase/O-succinyltransferase: ABNF92_08275.
- Succinate <=> Succinyl-CoA. ATP + Succinate + CoA <=> ADP + Orthophosphate + Succinyl-CoA (R00405, EC 6.2.1.5). Catalysed by succinyl-CoA synthetase alpha subunit: sucD (ABNF92_01765); succinyl-CoA synthetase beta subunit: sucC (ABNF92_01770).
- Succinate <=> Fumarate. Quinone + Succinate <=> Hydroquinone + Fumarate (R02164, EC 1.3.5.1). Catalysed by succinate dehydrogenase flavoprotein subunit: sdhA (ABNF92_01795); succinate dehydrogenase cytochrome b subunit: sdhC (ABNF92_01805); succinate dehydrogenase membrane anchor subunit: sdhD (ABNF92_01800).
- L-Threonine <=> 2-Oxobutanoate. L-Threonine <=> 2-Oxobutanoate + Ammonia (R00996, EC 4.3.1.19). Catalysed by threonine dehydratase: ilvA.
- Fe-coproporphyrin III <=> Coproporphyrin III. Fe-coproporphyrin III + 2 H+ <=> Coproporphyrin III + Fe2+ (R11329, EC 4.99.1.9). Catalysed by protoporphyrin/coproporphyrin ferrochelatase: hemH.
- Aminofructose 6-phosphate <=> Iminoerythrose 4-phosphate. Aminofructose 6-phosphate + D-Ribose 5-phosphate <=> Iminoerythrose 4-phosphate + Sedoheptulose 7-phosphate (R06590, EC 2.2.1.1). Catalysed by transketolase: tkt.
- AMP <=> ADP. ATP + AMP <=> 2 ADP (R00127, EC 2.7.4.3). Catalysed by adenylate kinase: adk (ABNF92_05590).
- IMP <=> 1-(5'-Phosphoribosyl)-5-formamido-4-imidazolecarboxamide. IMP + H2O <=> 1-(5'-Phosphoribosyl)-5-formamido-4-imidazolecarboxamide (R01127, EC 3.5.4.10). Catalysed by phosphoribosylaminoimidazolecarboxamide formyltransferase / IMP cyclohydrolase: purH (ABNF92_13025).
- IMP <=> Xanthosine 5'-phosphate. IMP + NAD+ + H2O <=> Xanthosine 5'-phosphate + NADH + H+ (R01130, EC 1.1.1.205). Catalysed by IMP dehydrogenase: guaB (ABNF92_19035).
- Xanthosine 5'-phosphate <=> Xanthosine. Xanthosine 5'-phosphate + H2O <=> Xanthosine + Orthophosphate (R02719, EC 3.1.3.5). Catalysed by 5'/3'-nucleotidase: surE (ABNF92_03025).
- Sulfate <=> Adenylyl sulfate. ATP + Sulfate <=> Diphosphate + Adenylyl sulfate (R00529, EC 2.7.7.4). Catalysed by sulfate adenylyltransferase subunit 1: cysN (ABNF92_16875), cysN (ABNF92_17305); sulfate adenylyltransferase subunit 2: cysD (ABNF92_16880), cysD (ABNF92_17300).
- L-Asparagine <=> L-Aspartate. ATP + L-Aspartate + L-Glutamine + H2O <=> AMP + Diphosphate + L-Asparagine + L-Glutamate (R00578, EC 6.3.5.4). Catalysed by asparagine synthase (glutamine-hydrolysing): asnB (ABNF92_19395).
- N-Acetylornithine <=> L-Ornithine. N-Acetylornithine + H2O <=> Acetate + L-Ornithine (R00669, EC 3.5.1.16). Catalysed by acetylornithine deacetylase: argE (ABNF92_12560).
- 5-Phosphoribosylamine <=> 5-Phospho-alpha-D-ribose 1-diphosphate. 5-Phosphoribosylamine + Diphosphate + L-Glutamate <=> L-Glutamine + 5-Phospho-alpha-D-ribose 1-diphosphate + H2O (R01072, EC 2.4.2.14). Catalysed by amidophosphoribosyltransferase: purF (ABNF92_00410).
- Butanoyl-CoA <=> Crotonoyl-CoA. Butanoyl-CoA + FAD <=> FADH2 + Crotonoyl-CoA (R01175, EC 1.3.8.7). Catalysed by acyl-CoA dehydrogenase: ABNF92_09800.
- (S)-3-Hydroxybutanoyl-CoA <=> Acetoacetyl-CoA. (S)-3-Hydroxybutanoyl-CoA + NAD+ <=> Acetoacetyl-CoA + NADH + H+ (R01975, EC 1.1.1.35). Catalysed by 3-hydroxyacyl-CoA dehydrogenase / enoyl-CoA hydratase / 3-hydroxybutyryl-CoA epimerase: ABNF92_03275; 3-hydroxyacyl-CoA dehydrogenase / enoyl-CoA hydratase / 3-hydroxybutyryl-CoA epimerase / enoyl-CoA isomerase: fadB (ABNF92_01830).
- (S)-3-Hydroxybutanoyl-CoA <=> Crotonoyl-CoA. (S)-3-Hydroxybutanoyl-CoA <=> Crotonoyl-CoA + H2O (R03026, EC 4.2.1.17). Catalysed by 3-hydroxyacyl-CoA dehydrogenase / enoyl-CoA hydratase / 3-hydroxybutyryl-CoA epimerase: ABNF92_03275; 3-hydroxyacyl-CoA dehydrogenase / enoyl-CoA hydratase / 3-hydroxybutyryl-CoA epimerase / enoyl-CoA isomerase: fadB.
- (S)-2-Methylbutanoyl-CoA <=> 2-Methylbut-2-enoyl-CoA. (S)-2-Methylbutanoyl-CoA + Acceptor <=> 2-Methylbut-2-enoyl-CoA + Reduced acceptor (R03172, EC 1.3.8.7). Catalysed by acyl-CoA dehydrogenase: ABNF92_09800.
- Links (S)-2-Methylbutanoyl-CoA and CoA. (S)-2-Methylbutanoyl-CoA + Enzyme N6-(dihydrolipoyl)lysine <=> CoA + [Dihydrolipoyllysine-residue (2-methylpropanoyl)transferase] S-(2-methylbutanoyl)dihydrolipoyllysine (R03174, EC 2.3.1.168). Catalysed by 2-oxoisovalerate dehydrogenase E2 component (dihydrolipoyl transacylase): ABNF92_01210.
- 5-Phosphoribosylamine <=> 5'-Phosphoribosylglycinamide. ATP + 5-Phosphoribosylamine + Glycine <=> ADP + Orthophosphate + 5'-Phosphoribosylglycinamide (R04144, EC 6.3.4.13). Catalysed by phosphoribosylamine---glycine ligase: purD (ABNF92_13020).
- 5'-Phosphoribosylglycinamide <=> 5'-Phosphoribosyl-N-formylglycinamide. 10-Formyltetrahydrofolate + 5'-Phosphoribosylglycinamide <=> Tetrahydrofolate + 5'-Phosphoribosyl-N-formylglycinamide (R04325, EC 2.1.2.2). Catalysed by phosphoribosylglycinamide formyltransferase 1: purN (ABNF92_02930).
- 5'-Phosphoribosyl-N-formylglycinamide <=> 2-(Formamido)-N1-(5'-phosphoribosyl)acetamidine. ATP + 5'-Phosphoribosyl-N-formylglycinamide + L-Glutamine + H2O <=> ADP + Orthophosphate + 2-(Formamido)-N1-(5'-phosphoribosyl)acetamidine + L-Glutamate (R04463, EC 6.3.5.3). Catalysed by phosphoribosylformylglycinamidine synthase: purL (ABNF92_03245).
- 2-(Formamido)-N1-(5'-phosphoribosyl)acetamidine <=> Aminoimidazole ribotide. ATP + 2-(Formamido)-N1-(5'-phosphoribosyl)acetamidine <=> ADP + Orthophosphate + Aminoimidazole ribotide (R04208, EC 6.3.3.1). Catalysed by phosphoribosylformylglycinamidine cyclo-ligase: purM (ABNF92_02925).
- 5-Carboxyamino-1-(5-phospho-D-ribosyl)imidazole <=> 1-(5-Phospho-D-ribosyl)-5-amino-4-imidazolecarboxylate (R07405, EC 5.4.99.18). Catalysed by 5-(carboxyamino)imidazole ribonucleotide mutase: purE (ABNF92_17540).
- 1-(5-Phospho-D-ribosyl)-5-amino-4-imidazolecarboxylate <=> 1-(5'-Phosphoribosyl)-5-amino-4-(N-succinocarboxamide)-imidazole. ATP + 1-(5-Phospho-D-ribosyl)-5-amino-4-imidazolecarboxylate + L-Aspartate <=> ADP + Orthophosphate + 1-(5'-Phosphoribosyl)-5-amino-4-(N-succinocarboxamide)-imidazole (R04591, EC 6.3.2.6). Catalysed by phosphoribosylaminoimidazole-succinocarboxamide synthase: purC (ABNF92_19175).
- 1-(5'-Phosphoribosyl)-5-amino-4-(N-succinocarboxamide)-imidazole <=> 1-(5'-Phosphoribosyl)-5-amino-4-imidazolecarboxamide. 1-(5'-Phosphoribosyl)-5-amino-4-(N-succinocarboxamide)-imidazole <=> Fumarate + 1-(5'-Phosphoribosyl)-5-amino-4-imidazolecarboxamide (R04559, EC 4.3.2.2). Catalysed by adenylosuccinate lyase: purB (ABNF92_18855).
- 1-(5'-Phosphoribosyl)-5-amino-4-imidazolecarboxamide <=> 1-(5'-Phosphoribosyl)-5-formamido-4-imidazolecarboxamide. 10-Formyltetrahydrofolate + 1-(5'-Phosphoribosyl)-5-amino-4-imidazolecarboxamide <=> Tetrahydrofolate + 1-(5'-Phosphoribosyl)-5-formamido-4-imidazolecarboxamide (R04560, EC 2.1.2.3). Catalysed by phosphoribosylaminoimidazolecarboxamide formyltransferase / IMP cyclohydrolase: purH.
- (2S,3S)-3-Hydroxy-2-methylbutanoyl-CoA <=> 2-Methylacetoacetyl-CoA. (2S,3S)-3-Hydroxy-2-methylbutanoyl-CoA + NAD+ <=> 2-Methylacetoacetyl-CoA + NADH + H+ (R04203, EC 1.1.1.35). Catalysed by 3-hydroxyacyl-CoA dehydrogenase / enoyl-CoA hydratase / 3-hydroxybutyryl-CoA epimerase: ABNF92_03275; 3-hydroxyacyl-CoA dehydrogenase / enoyl-CoA hydratase / 3-hydroxybutyryl-CoA epimerase / enoyl-CoA isomerase: fadB.
- (2S,3S)-3-Hydroxy-2-methylbutanoyl-CoA <=> 2-Methylbut-2-enoyl-CoA. (2S,3S)-3-Hydroxy-2-methylbutanoyl-CoA <=> 2-Methylbut-2-enoyl-CoA + H2O (R04204, EC 4.2.1.17). Catalysed by 3-hydroxyacyl-CoA dehydrogenase / enoyl-CoA hydratase / 3-hydroxybutyryl-CoA epimerase: ABNF92_03275; 3-hydroxyacyl-CoA dehydrogenase / enoyl-CoA hydratase / 3-hydroxybutyryl-CoA epimerase / enoyl-CoA isomerase: fadB.
- 2-Octaprenyl-6-methoxy-1,4-benzoquinone <=> 2-Octaprenyl-3-methyl-6-methoxy-1,4-benzoquinone. 2-Octaprenyl-6-methoxy-1,4-benzoquinone + S-Adenosyl-L-methionine <=> 2-Octaprenyl-3-methyl-6-methoxy-1,4-benzoquinone + S-Adenosyl-L-homocysteine (R04990). Catalysed by demethylmenaquinone methyltransferase / 2-methoxy-6-polyprenyl-1,4-benzoquinol methylase: ubiE.
- 2-Octaprenyl-3-methyl-5-hydroxy-6-methoxy-1,4-benzoquinone <=> Ubiquinone-8. 2-Octaprenyl-3-methyl-5-hydroxy-6-methoxy-1,4-benzoquinone + S-Adenosyl-L-methionine <=> Ubiquinone-8 + S-Adenosyl-L-homocysteine (R05614, EC 2.1.1.64). Catalysed by 2-polyprenyl-6-hydroxyphenyl methylase / 3-demethylubiquinone-9 3-methyltransferase: ubiG.
- UDP-glucose <=> D-Glucose 1-phosphate. UTP + D-Glucose 1-phosphate <=> Diphosphate + UDP-glucose (R00289, EC 2.7.7.9). Catalysed by UTP--glucose-1-phosphate uridylyltransferase: galU (ABNF92_19265).

Other genes on the map:
- plsX (ABNF92_18215): phosphate acyltransferase [K03621; EC 2.3.1.274]

Modules complete in this genome:
- Valine/isoleucine biosynthesis, pyruvate => valine / 2-oxobutanoate => isoleucine (M00019)
- Cysteine biosynthesis, serine => cysteine (M00021)
- Shikimate pathway, phosphoenolpyruvate + erythrose-4P => chorismate (M00022)
- Tryptophan biosynthesis, chorismate => tryptophan (M00023)
- Histidine biosynthesis, PRPP => histidine (M00026)
- Ubiquinone biosynthesis, prokaryotes, chorismate (+ polyprenyl-PP) => ubiquinol (M00117)
- Heme biosynthesis, plants and bacteria, glutamate => heme (M00121)
- Leucine biosynthesis, 2-oxoisovalerate => 2-oxoisocaproate (M00432)
